Glutathione metabolism in Simkania negevensis Z
Subsystem of KBase model GCF_000237205.1, a genome-scale metabolic model of Simkania negevensis Z. It holds 3 reactions and 5 genes.
The model file names no subsystems; reactions are grouped by the subsystem or pathway that their identifiers have in BiGG, VMH, KEGG or MetaCyc, so a group may be only a fragment of its pathway.

1. L-cysteinylglycine dipeptidase, EC 3.4.11.1, 3.4.11.2, 3.4.11.23
   H2O + Cys-Gly <=> Glycine + L-Cysteine  (cytosol)
   Genes: SNE_RS09185 or SNE_RS04670 or (SNE_RS07885 and SNE_RS01450)

2. gamma-L-Glutamyl-L-cysteine:glycine ligase (ADP-forming), EC 6.3.2.3
   ATP + Glycine + gamma-Glutamylcysteine => ADP + Phosphate + GSH + H+  (cytosol)
   Genes: SNE_RS05615

3. L-Glutamate:L-cysteine gamma-ligase (ADP-forming), EC 6.3.2.2
   ATP + L-Glutamate + L-Cysteine => ADP + Phosphate + H+ + gamma-Glutamylcysteine  (cytosol)
   Genes: SNE_RS05615